# Biosynthesis of cofactors - Weissella sagaensis
KEGG pathway wsa01240
Organism: Weissella sagaensis (Prokaryotes > Bacteria > Bacilli > Weissella)
Genes are placed on KEGG's reference pathway by orthology. The organism may not use every step.
Only part of this genome's gene assignments is listed here.
Class: Pathway map

Reactions
Isochorismate => 2-Succinyl-5-enolpyruvyl-6-hydroxy-3-cyclohexene-1-carboxylate. Isochorismate + 2-Oxoglutarate <=> 2-Succinyl-5-enolpyruvyl-6-hydroxy-3-cyclohexene-1-carboxylate + CO2 (R08165, EC 2.2.1.9). Catalysed by 2-succinyl-5-enolpyruvyl-6-hydroxy-3-cyclohexene-1-carboxylate synthase: menD (AB9G37_00340).
(1R,6R)-6-Hydroxy-2-succinylcyclohexa-2,4-diene-1-carboxylate => 2-Succinylbenzoate. 2-Succinylbenzoate + H2O <=> (1R,6R)-6-Hydroxy-2-succinylcyclohexa-2,4-diene-1-carboxylate (R04031, EC 4.2.1.113). Catalysed by o-succinylbenzoate synthase: menC (AB9G37_00350).
2-Succinylbenzoyl-CoA => 1,4-Dihydroxy-2-naphthoyl-CoA. 2-Succinylbenzoyl-CoA <=> 1,4-Dihydroxy-2-naphthoyl-CoA + H2O (R07263, EC 4.1.3.36). Catalysed by naphthoate synthase: menB (AB9G37_08095).
L-Glutamate => L-Glutamyl-tRNA(Glu). tRNA(Glu) + L-Glutamate + ATP <=> L-Glutamyl-tRNA(Glu) + Diphosphate + AMP (R05578, EC 6.1.1.24). Catalysed by nondiscriminating glutamyl-tRNA synthetase: gltX (AB9G37_00165).
Malonyl-[acp] methyl ester => 3-Ketoglutaryl-[acp] methyl ester. Malonyl-[acp] methyl ester + Malonyl-[acyl-carrier protein] <=> 3-Ketoglutaryl-[acp] methyl ester + CO2 + Acyl-carrier protein (R10115, EC 2.3.1.179). Catalysed by 3-oxoacyl-[acyl-carrier-protein] synthase II: fabF (AB9G37_04620).
Glutaryl-[acp] methyl ester => 3-Ketopimeloyl-[acp] methyl ester. Glutaryl-[acp] methyl ester + Malonyl-[acyl-carrier protein] <=> 3-Ketopimeloyl-[acp] methyl ester + CO2 + Acyl-carrier protein (R10119, EC 2.3.1.179). Catalysed by 3-oxoacyl-[acyl-carrier-protein] synthase II: fabF.
Sulfur-carrier protein => Adenylyl-[sulfur-carrier protein]. Sulfur-carrier protein + ATP <=> Adenylyl-[sulfur-carrier protein] + Diphosphate (R07459, EC 2.7.7.73). Catalysed by sulfur carrier protein ThiS adenylyltransferase: thiF (AB9G37_07445).
4-Amino-5-hydroxymethyl-2-methylpyrimidine diphosphate + 2-(2-Carboxy-4-methylthiazol-5-yl)ethyl phosphate => Thiamin monophosphate. 4-Amino-5-hydroxymethyl-2-methylpyrimidine diphosphate + 2-(2-Carboxy-4-methylthiazol-5-yl)ethyl phosphate <=> Thiamin monophosphate + Diphosphate + CO2 (R10712, EC 2.5.1.3). Catalysed by thiamine-phosphate pyrophosphorylase: thiE (AB9G37_04795).
Deamino-NAD+ => NAD+. ATP + Deamino-NAD+ + Ammonia <=> AMP + Diphosphate + NAD+ (R00189, EC 6.3.1.5). Catalysed by NAD+ synthase: nadE (AB9G37_08970).
D-Glucose 1-phosphate => UDP-glucose. UTP + D-Glucose 1-phosphate <=> Diphosphate + UDP-glucose (R00289, EC 2.7.7.9). Catalysed by UTP--glucose-1-phosphate uridylyltransferase: galU (AB9G37_05120).
Pantetheine 4'-phosphate => Dephospho-CoA. ATP + Pantetheine 4'-phosphate <=> Diphosphate + Dephospho-CoA (R03035, EC 2.7.7.3). Catalysed by pantetheine-phosphate adenylyltransferase: coaD (AB9G37_02075).
Thiamine => Thiamin diphosphate. ATP + Thiamine <=> AMP + Thiamin diphosphate (R00619, EC 2.7.6.2). Catalysed by thiamine pyrophosphokinase: AB9G37_01160.
N-Carbamoyl-L-aspartate => (S)-Dihydroorotate. (S)-Dihydroorotate + H2O <=> N-Carbamoyl-L-aspartate (R01993, EC 3.5.2.3). Catalysed by dihydroorotase: AB9G37_09005.
Orotate + 5-Phospho-alpha-D-ribose 1-diphosphate => Orotidine 5'-phosphate. Orotidine 5'-phosphate + Diphosphate <=> Orotate + 5-Phospho-alpha-D-ribose 1-diphosphate (R01870, EC 2.4.2.10). Catalysed by orotate phosphoribosyltransferase: pyrE (AB9G37_09030).
Orotidine 5'-phosphate => UMP. Orotidine 5'-phosphate <=> UMP + CO2 (R00965, EC 4.1.1.23). Catalysed by orotidine-5'-phosphate decarboxylase: pyrF (AB9G37_09025).
Pantothenate => D-4'-Phosphopantothenate. ATP + Pantothenate <=> ADP + D-4'-Phosphopantothenate (R03018, EC 2.7.1.33). Catalysed by type I pantothenate kinase: coaA (AB9G37_04160).
N6-(1,2-Dicarboxyethyl)-AMP => AMP. N6-(1,2-Dicarboxyethyl)-AMP <=> Fumarate + AMP (R01083, EC 4.3.2.2). Catalysed by adenylosuccinate lyase: purB (AB9G37_04715).
UMP <=> UDP. ATP + UMP <=> ADP + UDP (R00158, EC 2.7.4.22). Catalysed by uridylate kinase: pyrH (AB9G37_03765).
Tetrahydrofolate => 5,10-Methylenetetrahydrofolate. 5,10-Methylenetetrahydrofolate + Glycine + H2O <=> Tetrahydrofolate + L-Serine (R00945, EC 2.1.2.1). Catalysed by glycine hydroxymethyltransferase: glyA (AB9G37_08525).
4-Methyl-5-(2-phosphooxyethyl)thiazole + 4-Amino-5-hydroxymethyl-2-methylpyrimidine diphosphate => Thiamin monophosphate. 4-Amino-5-hydroxymethyl-2-methylpyrimidine diphosphate + 4-Methyl-5-(2-phosphooxyethyl)thiazole <=> Diphosphate + Thiamin monophosphate (R03223, EC 2.5.1.3). Catalysed by thiamine-phosphate pyrophosphorylase: thiE.
Enzyme N6-(dihydrolipoyl)lysine <=> Enzyme N6-(lipoyl)lysine. Enzyme N6-(dihydrolipoyl)lysine + NAD+ <=> Enzyme N6-(lipoyl)lysine + NADH + H+ (R07618, EC 1.8.1.4). Catalysed by dihydrolipoyl dehydrogenase: lpdA (AB9G37_02105).
L-Methionine => S-Adenosyl-L-methionine. Orthophosphate + Diphosphate + S-Adenosyl-L-methionine <=> ATP + L-Methionine + H2O (R00177, EC 2.5.1.6). Catalysed by S-adenosylmethionine synthetase: metK (AB9G37_06310).

Modules complete in this genome
Coenzyme A biosynthesis, pantothenate => CoA (M00120)
